One subsystem of Model Exported from COBRA Toolbox (hongzhonglu/yeast_GEM_multi_omics_analysis), a genome-scale metabolic model of Saccharomyces cerevisiae S288C: 82 reactions and 3 genes.

1. inositolphosphotransferase (PI (1-16:0, 2-16:1) MIPC-A (C24))
   mannosylinositol phosphorylceramide A (C24) + 1-phosphatidyl-1D-myo-inositol (1-16:0, 2-16:1) → inositol phosphomannosylinositol phosphoceramide A (C24) + diglyceride (1-16:0, 2-16:1)  (cytoplasm)
   Genes: IPT1

2. inositolphosphotransferase (PI (1-16:1, 2-16:1) MIPC-A (C24))
   mannosylinositol phosphorylceramide A (C24) + 1-phosphatidyl-1D-myo-inositol (1-16:1, 2-16:1) → inositol phosphomannosylinositol phosphoceramide A (C24) + diglyceride (1-16:1, 2-16:1)  (cytoplasm)
   Genes: IPT1

3. inositolphosphotransferase (PI (1-18:0, 2-16:1) MIPC-A (C24))
   mannosylinositol phosphorylceramide A (C24) + 1-phosphatidyl-1D-myo-inositol (1-18:0, 2-16:1) → inositol phosphomannosylinositol phosphoceramide A (C24) + diglyceride (1-18:0, 2-16:1)  (cytoplasm)
   Genes: IPT1

4. inositolphosphotransferase (PI (1-18:1, 2-16:1) MIPC-A (C24))
   mannosylinositol phosphorylceramide A (C24) + 1-phosphatidyl-1D-myo-inositol (1-18:1, 2-16:1) → inositol phosphomannosylinositol phosphoceramide A (C24) + diglyceride (1-18:1, 2-16:1)  (cytoplasm)
   Genes: IPT1

5. inositolphosphotransferase (PI (1-16:0, 2-18:1) MIPC-A (C24))
   mannosylinositol phosphorylceramide A (C24) + 1-phosphatidyl-1D-myo-inositol (1-16:0, 2-18:1) → inositol phosphomannosylinositol phosphoceramide A (C24) + diglyceride (1-16:0, 2-18:1)  (cytoplasm)
   Genes: IPT1

6. inositolphosphotransferase (PI (1-16:1, 2-18:1) MIPC-A (C24))
   mannosylinositol phosphorylceramide A (C24) + 1-phosphatidyl-1D-myo-inositol (1-16:1, 2-18:1) → inositol phosphomannosylinositol phosphoceramide A (C24) + diglyceride (1-16:1, 2-18:1)  (cytoplasm)
   Genes: IPT1

7. inositolphosphotransferase (PI (1-18:0, 2-18:1) MIPC-A (C24))
   mannosylinositol phosphorylceramide A (C24) + 1-phosphatidyl-1D-myo-inositol (1-18:0, 2-18:1) → inositol phosphomannosylinositol phosphoceramide A (C24) + diglyceride (1-18:0, 2-18:1)  (cytoplasm)
   Genes: IPT1

8. inositolphosphotransferase (PI (1-18:1, 2-18:1) MIPC-A (C24))
   mannosylinositol phosphorylceramide A (C24) + 1-phosphatidyl-1D-myo-inositol (1-18:1, 2-18:1) → inositol phosphomannosylinositol phosphoceramide A (C24) + diglyceride (1-18:1, 2-18:1)  (cytoplasm)
   Genes: IPT1

9. inositolphosphotransferase (PI (1-16:0, 2-16:1) MIPC-A (C26))
   mannosylinositol phosphorylceramide A (C26) + 1-phosphatidyl-1D-myo-inositol (1-16:0, 2-16:1) → inositol phosphomannosylinositol phosphoceramide A (C26) + diglyceride (1-16:0, 2-16:1)  (cytoplasm)
   Genes: IPT1

10. inositolphosphotransferase (PI (1-16:1, 2-16:1) MIPC-A (C26))
   mannosylinositol phosphorylceramide A (C26) + 1-phosphatidyl-1D-myo-inositol (1-16:1, 2-16:1) → inositol phosphomannosylinositol phosphoceramide A (C26) + diglyceride (1-16:1, 2-16:1)  (cytoplasm)
   Genes: IPT1

11. inositolphosphotransferase (PI (1-18:0, 2-16:1) MIPC-A (C26))
   mannosylinositol phosphorylceramide A (C26) + 1-phosphatidyl-1D-myo-inositol (1-18:0, 2-16:1) → inositol phosphomannosylinositol phosphoceramide A (C26) + diglyceride (1-18:0, 2-16:1)  (cytoplasm)
   Genes: IPT1

12. inositolphosphotransferase (PI (1-18:1, 2-16:1) MIPC-A (C26))
   mannosylinositol phosphorylceramide A (C26) + 1-phosphatidyl-1D-myo-inositol (1-18:1, 2-16:1) → inositol phosphomannosylinositol phosphoceramide A (C26) + diglyceride (1-18:1, 2-16:1)  (cytoplasm)
   Genes: IPT1

13. inositolphosphotransferase (PI (1-16:0, 2-18:1) MIPC-A (C26))
   mannosylinositol phosphorylceramide A (C26) + 1-phosphatidyl-1D-myo-inositol (1-16:0, 2-18:1) → inositol phosphomannosylinositol phosphoceramide A (C26) + diglyceride (1-16:0, 2-18:1)  (cytoplasm)
   Genes: IPT1

14. inositolphosphotransferase (PI (1-16:1, 2-18:1) MIPC-A (C26))
   mannosylinositol phosphorylceramide A (C26) + 1-phosphatidyl-1D-myo-inositol (1-16:1, 2-18:1) → inositol phosphomannosylinositol phosphoceramide A (C26) + diglyceride (1-16:1, 2-18:1)  (cytoplasm)
   Genes: IPT1

15. inositolphosphotransferase (PI (1-18:0, 2-18:1) MIPC-A (C26))
   mannosylinositol phosphorylceramide A (C26) + 1-phosphatidyl-1D-myo-inositol (1-18:0, 2-18:1) → inositol phosphomannosylinositol phosphoceramide A (C26) + diglyceride (1-18:0, 2-18:1)  (cytoplasm)
   Genes: IPT1

16. inositolphosphotransferase (PI (1-18:1, 2-18:1) MIPC-A (C26))
   mannosylinositol phosphorylceramide A (C26) + 1-phosphatidyl-1D-myo-inositol (1-18:1, 2-18:1) → inositol phosphomannosylinositol phosphoceramide A (C26) + diglyceride (1-18:1, 2-18:1)  (cytoplasm)
   Genes: IPT1

17. inositolphosphotransferase (PI (1-16:0, 2-16:1) MIPC-B' (C24))
   mannosylinositol phosphorylceramide B' (C24) + 1-phosphatidyl-1D-myo-inositol (1-16:0, 2-16:1) → inositol phosphomannosylinositol phosphoceramide B' (C24) + diglyceride (1-16:0, 2-16:1)  (cytoplasm)
   Genes: IPT1

18. inositolphosphotransferase (PI (1-16:1, 2-16:1) MIPC-B' (C24))
   mannosylinositol phosphorylceramide B' (C24) + 1-phosphatidyl-1D-myo-inositol (1-16:1, 2-16:1) → inositol phosphomannosylinositol phosphoceramide B' (C24) + diglyceride (1-16:1, 2-16:1)  (cytoplasm)
   Genes: IPT1

19. inositolphosphotransferase (PI (1-18:0, 2-16:1) MIPC-B' (C24))
   mannosylinositol phosphorylceramide B' (C24) + 1-phosphatidyl-1D-myo-inositol (1-18:0, 2-16:1) → inositol phosphomannosylinositol phosphoceramide B' (C24) + diglyceride (1-18:0, 2-16:1)  (cytoplasm)
   Genes: IPT1

20. inositolphosphotransferase (PI (1-18:1, 2-16:1) MIPC-B' (C24))
   mannosylinositol phosphorylceramide B' (C24) + 1-phosphatidyl-1D-myo-inositol (1-18:1, 2-16:1) → inositol phosphomannosylinositol phosphoceramide B' (C24) + diglyceride (1-18:1, 2-16:1)  (cytoplasm)
   Genes: IPT1

21. inositolphosphotransferase (PI (1-16:0, 2-18:1) MIPC-B' (C24))
   mannosylinositol phosphorylceramide B' (C24) + 1-phosphatidyl-1D-myo-inositol (1-16:0, 2-18:1) → inositol phosphomannosylinositol phosphoceramide B' (C24) + diglyceride (1-16:0, 2-18:1)  (cytoplasm)
   Genes: IPT1

22. inositolphosphotransferase (PI (1-16:1, 2-18:1) MIPC-B' (C24))
   mannosylinositol phosphorylceramide B' (C24) + 1-phosphatidyl-1D-myo-inositol (1-16:1, 2-18:1) → inositol phosphomannosylinositol phosphoceramide B' (C24) + diglyceride (1-16:1, 2-18:1)  (cytoplasm)
   Genes: IPT1

23. inositolphosphotransferase (PI (1-18:0, 2-18:1) MIPC-B' (C24))
   mannosylinositol phosphorylceramide B' (C24) + 1-phosphatidyl-1D-myo-inositol (1-18:0, 2-18:1) → inositol phosphomannosylinositol phosphoceramide B' (C24) + diglyceride (1-18:0, 2-18:1)  (cytoplasm)
   Genes: IPT1

24. inositolphosphotransferase (PI (1-18:1, 2-18:1) MIPC-B' (C24))
   mannosylinositol phosphorylceramide B' (C24) + 1-phosphatidyl-1D-myo-inositol (1-18:1, 2-18:1) → inositol phosphomannosylinositol phosphoceramide B' (C24) + diglyceride (1-18:1, 2-18:1)  (cytoplasm)
   Genes: IPT1

25. inositolphosphotransferase (PI (1-16:0, 2-16:1) MIPC-B' (C26))
   mannosylinositol phosphorylceramide B' (C26) + 1-phosphatidyl-1D-myo-inositol (1-16:0, 2-16:1) → inositol phosphomannosylinositol phosphoceramide B' (C26) + diglyceride (1-16:0, 2-16:1)  (cytoplasm)
   Genes: IPT1

26. inositolphosphotransferase (PI (1-16:1, 2-16:1) MIPC-B' (C26))
   mannosylinositol phosphorylceramide B' (C26) + 1-phosphatidyl-1D-myo-inositol (1-16:1, 2-16:1) → inositol phosphomannosylinositol phosphoceramide B' (C26) + diglyceride (1-16:1, 2-16:1)  (cytoplasm)
   Genes: IPT1

27. inositolphosphotransferase (PI (1-18:0, 2-16:1) MIPC-B' (C26))
   mannosylinositol phosphorylceramide B' (C26) + 1-phosphatidyl-1D-myo-inositol (1-18:0, 2-16:1) → inositol phosphomannosylinositol phosphoceramide B' (C26) + diglyceride (1-18:0, 2-16:1)  (cytoplasm)
   Genes: IPT1

28. inositolphosphotransferase (PI (1-18:1, 2-16:1) MIPC-B' (C26))
   mannosylinositol phosphorylceramide B' (C26) + 1-phosphatidyl-1D-myo-inositol (1-18:1, 2-16:1) → inositol phosphomannosylinositol phosphoceramide B' (C26) + diglyceride (1-18:1, 2-16:1)  (cytoplasm)
   Genes: IPT1

29. inositolphosphotransferase (PI (1-16:0, 2-18:1) MIPC-B' (C26))
   mannosylinositol phosphorylceramide B' (C26) + 1-phosphatidyl-1D-myo-inositol (1-16:0, 2-18:1) → inositol phosphomannosylinositol phosphoceramide B' (C26) + diglyceride (1-16:0, 2-18:1)  (cytoplasm)
   Genes: IPT1

30. inositolphosphotransferase (PI (1-16:1, 2-18:1) MIPC-B' (C26))
   mannosylinositol phosphorylceramide B' (C26) + 1-phosphatidyl-1D-myo-inositol (1-16:1, 2-18:1) → inositol phosphomannosylinositol phosphoceramide B' (C26) + diglyceride (1-16:1, 2-18:1)  (cytoplasm)
   Genes: IPT1

31. inositolphosphotransferase (PI (1-18:0, 2-18:1) MIPC-B' (C26))
   mannosylinositol phosphorylceramide B' (C26) + 1-phosphatidyl-1D-myo-inositol (1-18:0, 2-18:1) → inositol phosphomannosylinositol phosphoceramide B' (C26) + diglyceride (1-18:0, 2-18:1)  (cytoplasm)
   Genes: IPT1

32. inositolphosphotransferase (PI (1-18:1, 2-18:1) MIPC-B' (C26))
   mannosylinositol phosphorylceramide B' (C26) + 1-phosphatidyl-1D-myo-inositol (1-18:1, 2-18:1) → inositol phosphomannosylinositol phosphoceramide B' (C26) + diglyceride (1-18:1, 2-18:1)  (cytoplasm)
   Genes: IPT1

33. inositolphosphotransferase (PI (1-16:0, 2-16:1) MIPC-B (C24))
   mannosylinositol phosphorylceramide B (C24) + 1-phosphatidyl-1D-myo-inositol (1-16:0, 2-16:1) → inositol phosphomannosylinositol phosphoceramide B (C24) + diglyceride (1-16:0, 2-16:1)  (cytoplasm)
   Genes: IPT1

34. inositolphosphotransferase (PI (1-16:1, 2-16:1) MIPC-B (C24))
   mannosylinositol phosphorylceramide B (C24) + 1-phosphatidyl-1D-myo-inositol (1-16:1, 2-16:1) → inositol phosphomannosylinositol phosphoceramide B (C24) + diglyceride (1-16:1, 2-16:1)  (cytoplasm)
   Genes: IPT1

35. inositolphosphotransferase (PI (1-18:0, 2-16:1) MIPC-B (C24))
   mannosylinositol phosphorylceramide B (C24) + 1-phosphatidyl-1D-myo-inositol (1-18:0, 2-16:1) → inositol phosphomannosylinositol phosphoceramide B (C24) + diglyceride (1-18:0, 2-16:1)  (cytoplasm)
   Genes: IPT1

36. inositolphosphotransferase (PI (1-18:1, 2-16:1) MIPC-B (C24))
   mannosylinositol phosphorylceramide B (C24) + 1-phosphatidyl-1D-myo-inositol (1-18:1, 2-16:1) → inositol phosphomannosylinositol phosphoceramide B (C24) + diglyceride (1-18:1, 2-16:1)  (cytoplasm)
   Genes: IPT1

37. inositolphosphotransferase (PI (1-16:0, 2-18:1) MIPC-B (C24))
   mannosylinositol phosphorylceramide B (C24) + 1-phosphatidyl-1D-myo-inositol (1-16:0, 2-18:1) → inositol phosphomannosylinositol phosphoceramide B (C24) + diglyceride (1-16:0, 2-18:1)  (cytoplasm)
   Genes: IPT1

38. inositolphosphotransferase (PI (1-16:1, 2-18:1) MIPC-B (C24))
   mannosylinositol phosphorylceramide B (C24) + 1-phosphatidyl-1D-myo-inositol (1-16:1, 2-18:1) → inositol phosphomannosylinositol phosphoceramide B (C24) + diglyceride (1-16:1, 2-18:1)  (cytoplasm)
   Genes: IPT1

39. inositolphosphotransferase (PI (1-18:0, 2-18:1) MIPC-B (C24))
   mannosylinositol phosphorylceramide B (C24) + 1-phosphatidyl-1D-myo-inositol (1-18:0, 2-18:1) → inositol phosphomannosylinositol phosphoceramide B (C24) + diglyceride (1-18:0, 2-18:1)  (cytoplasm)
   Genes: IPT1

40. inositolphosphotransferase (PI (1-18:1, 2-18:1) MIPC-B (C24))
   mannosylinositol phosphorylceramide B (C24) + 1-phosphatidyl-1D-myo-inositol (1-18:1, 2-18:1) → inositol phosphomannosylinositol phosphoceramide B (C24) + diglyceride (1-18:1, 2-18:1)  (cytoplasm)
   Genes: IPT1

41. inositolphosphotransferase (PI (1-16:0, 2-16:1) MIPC-B (C26))
   mannosylinositol phosphorylceramide B (C26) + 1-phosphatidyl-1D-myo-inositol (1-16:0, 2-16:1) → inositol phosphomannosylinositol phosphoceramide B (C26) + diglyceride (1-16:0, 2-16:1)  (cytoplasm)
   Genes: IPT1

42. inositolphosphotransferase (PI (1-16:1, 2-16:1) MIPC-B (C26))
   mannosylinositol phosphorylceramide B (C26) + 1-phosphatidyl-1D-myo-inositol (1-16:1, 2-16:1) → inositol phosphomannosylinositol phosphoceramide B (C26) + diglyceride (1-16:1, 2-16:1)  (cytoplasm)
   Genes: IPT1

43. inositolphosphotransferase (PI (1-18:0, 2-16:1) MIPC-B (C26))
   mannosylinositol phosphorylceramide B (C26) + 1-phosphatidyl-1D-myo-inositol (1-18:0, 2-16:1) → inositol phosphomannosylinositol phosphoceramide B (C26) + diglyceride (1-18:0, 2-16:1)  (cytoplasm)
   Genes: IPT1

44. inositolphosphotransferase (PI (1-18:1, 2-16:1) MIPC-B (C26))
   mannosylinositol phosphorylceramide B (C26) + 1-phosphatidyl-1D-myo-inositol (1-18:1, 2-16:1) → inositol phosphomannosylinositol phosphoceramide B (C26) + diglyceride (1-18:1, 2-16:1)  (cytoplasm)
   Genes: IPT1

45. inositolphosphotransferase (PI (1-16:0, 2-18:1) MIPC-B (C26))
   mannosylinositol phosphorylceramide B (C26) + 1-phosphatidyl-1D-myo-inositol (1-16:0, 2-18:1) → inositol phosphomannosylinositol phosphoceramide B (C26) + diglyceride (1-16:0, 2-18:1)  (cytoplasm)
   Genes: IPT1

46. inositolphosphotransferase (PI (1-16:1, 2-18:1) MIPC-B (C26))
   mannosylinositol phosphorylceramide B (C26) + 1-phosphatidyl-1D-myo-inositol (1-16:1, 2-18:1) → inositol phosphomannosylinositol phosphoceramide B (C26) + diglyceride (1-16:1, 2-18:1)  (cytoplasm)
   Genes: IPT1

47. inositolphosphotransferase (PI (1-18:0, 2-18:1) MIPC-B (C26))
   mannosylinositol phosphorylceramide B (C26) + 1-phosphatidyl-1D-myo-inositol (1-18:0, 2-18:1) → inositol phosphomannosylinositol phosphoceramide B (C26) + diglyceride (1-18:0, 2-18:1)  (cytoplasm)
   Genes: IPT1

48. inositolphosphotransferase (PI (1-18:1, 2-18:1) MIPC-B (C26))
   mannosylinositol phosphorylceramide B (C26) + 1-phosphatidyl-1D-myo-inositol (1-18:1, 2-18:1) → inositol phosphomannosylinositol phosphoceramide B (C26) + diglyceride (1-18:1, 2-18:1)  (cytoplasm)
   Genes: IPT1

49. inositolphosphotransferase (PI (1-16:0, 2-16:1) MIPC-C (C24))
   mannosylinositol phosphorylceramide C (C24) + 1-phosphatidyl-1D-myo-inositol (1-16:0, 2-16:1) → inositol phosphomannosylinositol phosphoceramide C (C24) + diglyceride (1-16:0, 2-16:1)  (cytoplasm)
   Genes: IPT1

50. inositolphosphotransferase (PI (1-16:1, 2-16:1) MIPC-C (C24))
   mannosylinositol phosphorylceramide C (C24) + 1-phosphatidyl-1D-myo-inositol (1-16:1, 2-16:1) → inositol phosphomannosylinositol phosphoceramide C (C24) + diglyceride (1-16:1, 2-16:1)  (cytoplasm)
   Genes: IPT1

51. inositolphosphotransferase (PI (1-18:0, 2-16:1) MIPC-C (C24))
   mannosylinositol phosphorylceramide C (C24) + 1-phosphatidyl-1D-myo-inositol (1-18:0, 2-16:1) → inositol phosphomannosylinositol phosphoceramide C (C24) + diglyceride (1-18:0, 2-16:1)  (cytoplasm)
   Genes: IPT1

52. inositolphosphotransferase (PI (1-18:1, 2-16:1) MIPC-C (C24))
   mannosylinositol phosphorylceramide C (C24) + 1-phosphatidyl-1D-myo-inositol (1-18:1, 2-16:1) → inositol phosphomannosylinositol phosphoceramide C (C24) + diglyceride (1-18:1, 2-16:1)  (cytoplasm)
   Genes: IPT1

53. inositolphosphotransferase (PI (1-16:0, 2-18:1) MIPC-C (C24))
   mannosylinositol phosphorylceramide C (C24) + 1-phosphatidyl-1D-myo-inositol (1-16:0, 2-18:1) → inositol phosphomannosylinositol phosphoceramide C (C24) + diglyceride (1-16:0, 2-18:1)  (cytoplasm)
   Genes: IPT1

54. inositolphosphotransferase (PI (1-16:1, 2-18:1) MIPC-C (C24))
   mannosylinositol phosphorylceramide C (C24) + 1-phosphatidyl-1D-myo-inositol (1-16:1, 2-18:1) → inositol phosphomannosylinositol phosphoceramide C (C24) + diglyceride (1-16:1, 2-18:1)  (cytoplasm)
   Genes: IPT1

55. inositolphosphotransferase (PI (1-18:0, 2-18:1) MIPC-C (C24))
   mannosylinositol phosphorylceramide C (C24) + 1-phosphatidyl-1D-myo-inositol (1-18:0, 2-18:1) → inositol phosphomannosylinositol phosphoceramide C (C24) + diglyceride (1-18:0, 2-18:1)  (cytoplasm)
   Genes: IPT1

56. inositolphosphotransferase (PI (1-18:1, 2-18:1) MIPC-C (C24))
   mannosylinositol phosphorylceramide C (C24) + 1-phosphatidyl-1D-myo-inositol (1-18:1, 2-18:1) → inositol phosphomannosylinositol phosphoceramide C (C24) + diglyceride (1-18:1, 2-18:1)  (cytoplasm)
   Genes: IPT1

57. inositolphosphotransferase (PI (1-16:0, 2-16:1) MIPC-C (C26))
   mannosylinositol phosphorylceramide C (C26) + 1-phosphatidyl-1D-myo-inositol (1-16:0, 2-16:1) → inositol phosphomannosylinositol phosphoceramide C (C26) + diglyceride (1-16:0, 2-16:1)  (cytoplasm)
   Genes: IPT1

58. inositolphosphotransferase (PI (1-16:1, 2-16:1) MIPC-C (C26))
   mannosylinositol phosphorylceramide C (C26) + 1-phosphatidyl-1D-myo-inositol (1-16:1, 2-16:1) → inositol phosphomannosylinositol phosphoceramide C (C26) + diglyceride (1-16:1, 2-16:1)  (cytoplasm)
   Genes: IPT1

59. inositolphosphotransferase (PI (1-18:0, 2-16:1) MIPC-C (C26))
   mannosylinositol phosphorylceramide C (C26) + 1-phosphatidyl-1D-myo-inositol (1-18:0, 2-16:1) → inositol phosphomannosylinositol phosphoceramide C (C26) + diglyceride (1-18:0, 2-16:1)  (cytoplasm)
   Genes: IPT1

60. inositolphosphotransferase (PI (1-18:1, 2-16:1) MIPC-C (C26))
   mannosylinositol phosphorylceramide C (C26) + 1-phosphatidyl-1D-myo-inositol (1-18:1, 2-16:1) → inositol phosphomannosylinositol phosphoceramide C (C26) + diglyceride (1-18:1, 2-16:1)  (cytoplasm)
   Genes: IPT1

61. inositolphosphotransferase (PI (1-16:0, 2-18:1) MIPC-C (C26))
   mannosylinositol phosphorylceramide C (C26) + 1-phosphatidyl-1D-myo-inositol (1-16:0, 2-18:1) → inositol phosphomannosylinositol phosphoceramide C (C26) + diglyceride (1-16:0, 2-18:1)  (cytoplasm)
   Genes: IPT1

62. inositolphosphotransferase (PI (1-16:1, 2-18:1) MIPC-C (C26))
   mannosylinositol phosphorylceramide C (C26) + 1-phosphatidyl-1D-myo-inositol (1-16:1, 2-18:1) → inositol phosphomannosylinositol phosphoceramide C (C26) + diglyceride (1-16:1, 2-18:1)  (cytoplasm)
   Genes: IPT1

63. inositolphosphotransferase (PI (1-18:0, 2-18:1) MIPC-C (C26))
   mannosylinositol phosphorylceramide C (C26) + 1-phosphatidyl-1D-myo-inositol (1-18:0, 2-18:1) → inositol phosphomannosylinositol phosphoceramide C (C26) + diglyceride (1-18:0, 2-18:1)  (cytoplasm)
   Genes: IPT1

64. inositolphosphotransferase (PI (1-18:1, 2-18:1) MIPC-C (C26))
   mannosylinositol phosphorylceramide C (C26) + 1-phosphatidyl-1D-myo-inositol (1-18:1, 2-18:1) → inositol phosphomannosylinositol phosphoceramide C (C26) + diglyceride (1-18:1, 2-18:1)  (cytoplasm)
   Genes: IPT1

65. inositolphosphotransferase (PI (1-16:0, 2-16:1) MIPC-D (C24))
   mannosylinositol phosphorylceramide D (C24) + 1-phosphatidyl-1D-myo-inositol (1-16:0, 2-16:1) → inositol phosphomannosylinositol phosphoceramide D (C24) + diglyceride (1-16:0, 2-16:1)  (cytoplasm)
   Genes: IPT1

66. inositolphosphotransferase (PI (1-16:1, 2-16:1) MIPC-D (C24))
   mannosylinositol phosphorylceramide D (C24) + 1-phosphatidyl-1D-myo-inositol (1-16:1, 2-16:1) → inositol phosphomannosylinositol phosphoceramide D (C24) + diglyceride (1-16:1, 2-16:1)  (cytoplasm)
   Genes: IPT1

67. inositolphosphotransferase (PI (1-18:0, 2-16:1) MIPC-D (C24))
   mannosylinositol phosphorylceramide D (C24) + 1-phosphatidyl-1D-myo-inositol (1-18:0, 2-16:1) → inositol phosphomannosylinositol phosphoceramide D (C24) + diglyceride (1-18:0, 2-16:1)  (cytoplasm)
   Genes: IPT1

68. inositolphosphotransferase (PI (1-18:1, 2-16:1) MIPC-D (C24))
   mannosylinositol phosphorylceramide D (C24) + 1-phosphatidyl-1D-myo-inositol (1-18:1, 2-16:1) → inositol phosphomannosylinositol phosphoceramide D (C24) + diglyceride (1-18:1, 2-16:1)  (cytoplasm)
   Genes: IPT1

69. inositolphosphotransferase (PI (1-16:0, 2-18:1) MIPC-D (C24))
   mannosylinositol phosphorylceramide D (C24) + 1-phosphatidyl-1D-myo-inositol (1-16:0, 2-18:1) → inositol phosphomannosylinositol phosphoceramide D (C24) + diglyceride (1-16:0, 2-18:1)  (cytoplasm)
   Genes: IPT1

70. inositolphosphotransferase (PI (1-16:1, 2-18:1) MIPC-D (C24))
   mannosylinositol phosphorylceramide D (C24) + 1-phosphatidyl-1D-myo-inositol (1-16:1, 2-18:1) → inositol phosphomannosylinositol phosphoceramide D (C24) + diglyceride (1-16:1, 2-18:1)  (cytoplasm)
   Genes: IPT1

71. inositolphosphotransferase (PI (1-18:0, 2-18:1) MIPC-D (C24))
   mannosylinositol phosphorylceramide D (C24) + 1-phosphatidyl-1D-myo-inositol (1-18:0, 2-18:1) → inositol phosphomannosylinositol phosphoceramide D (C24) + diglyceride (1-18:0, 2-18:1)  (cytoplasm)
   Genes: IPT1

72. inositolphosphotransferase (PI (1-18:1, 2-18:1) MIPC-D (C24))
   mannosylinositol phosphorylceramide D (C24) + 1-phosphatidyl-1D-myo-inositol (1-18:1, 2-18:1) → inositol phosphomannosylinositol phosphoceramide D (C24) + diglyceride (1-18:1, 2-18:1)  (cytoplasm)
   Genes: IPT1

73. inositolphosphotransferase (PI (1-16:0, 2-16:1) MIPC-D (C26))
   mannosylinositol phosphorylceramide D (C26) + 1-phosphatidyl-1D-myo-inositol (1-16:0, 2-16:1) → inositol phosphomannosylinositol phosphoceramide D (C26) + diglyceride (1-16:0, 2-16:1)  (cytoplasm)
   Genes: IPT1

74. inositolphosphotransferase (PI (1-16:1, 2-16:1) MIPC-D (C26))
   mannosylinositol phosphorylceramide D (C26) + 1-phosphatidyl-1D-myo-inositol (1-16:1, 2-16:1) → inositol phosphomannosylinositol phosphoceramide D (C26) + diglyceride (1-16:1, 2-16:1)  (cytoplasm)
   Genes: IPT1

75. inositolphosphotransferase (PI (1-18:0, 2-16:1) MIPC-D (C26))
   mannosylinositol phosphorylceramide D (C26) + 1-phosphatidyl-1D-myo-inositol (1-18:0, 2-16:1) → inositol phosphomannosylinositol phosphoceramide D (C26) + diglyceride (1-18:0, 2-16:1)  (cytoplasm)
   Genes: IPT1

76. inositolphosphotransferase (PI (1-18:1, 2-16:1) MIPC-D (C26))
   mannosylinositol phosphorylceramide D (C26) + 1-phosphatidyl-1D-myo-inositol (1-18:1, 2-16:1) → inositol phosphomannosylinositol phosphoceramide D (C26) + diglyceride (1-18:1, 2-16:1)  (cytoplasm)
   Genes: IPT1

77. inositolphosphotransferase (PI (1-16:0, 2-18:1) MIPC-D (C26))
   mannosylinositol phosphorylceramide D (C26) + 1-phosphatidyl-1D-myo-inositol (1-16:0, 2-18:1) → inositol phosphomannosylinositol phosphoceramide D (C26) + diglyceride (1-16:0, 2-18:1)  (cytoplasm)
   Genes: IPT1

78. inositolphosphotransferase (PI (1-16:1, 2-18:1) MIPC-D (C26))
   mannosylinositol phosphorylceramide D (C26) + 1-phosphatidyl-1D-myo-inositol (1-16:1, 2-18:1) → inositol phosphomannosylinositol phosphoceramide D (C26) + diglyceride (1-16:1, 2-18:1)  (cytoplasm)
   Genes: IPT1

79. inositolphosphotransferase (PI (1-18:0, 2-18:1) MIPC-D (C26))
   mannosylinositol phosphorylceramide D (C26) + 1-phosphatidyl-1D-myo-inositol (1-18:0, 2-18:1) → inositol phosphomannosylinositol phosphoceramide D (C26) + diglyceride (1-18:0, 2-18:1)  (cytoplasm)
   Genes: IPT1

80. inositolphosphotransferase (PI (1-18:1, 2-18:1) MIPC-D (C26))
   mannosylinositol phosphorylceramide D (C26) + 1-phosphatidyl-1D-myo-inositol (1-18:1, 2-18:1) → inositol phosphomannosylinositol phosphoceramide D (C26) + diglyceride (1-18:1, 2-18:1)  (cytoplasm)
   Genes: IPT1

81. IPC synthase (PI (1-16:0, 2-18:1) ceramide-1 (C24))
   ceramide-1 (C24) + 1-phosphatidyl-1D-myo-inositol (1-16:0, 2-18:1) → inositol-P-ceramide A (C24) + diglyceride (1-16:0, 2-18:1)  (cytoplasm)
   Genes: KEI1 and AUR1

82. IPC synthase (PI (1-18:0, 2-16:1) ceramide-3 (C26))
   ceramide-3 (C26) + 1-phosphatidyl-1D-myo-inositol (1-18:0, 2-16:1) → inositol-P-ceramide C (C26) + diglyceride (1-18:0, 2-16:1)  (cytoplasm)
   Genes: KEI1 and AUR1

Subsystem: Sphingoglycolipid metabolism